B_bin.3 (SizheQiu/OralMicroIX): Fatty acid activation
Organism: an organism or community that the file does not name
3 reactions and 1 gene.
The model file names no subsystems; reactions are grouped by the subsystem or pathway that their identifiers have in BiGG, VMH, KEGG or MetaCyc, so a group may be only a fragment of its pathway.

- ATP + CoA + Hexadecanoate (n-C16:0) → AMP + Palmitoyl-CoA (n-C16:0CoA) + Diphosphate in the cytosol. Fatty acid  CoA ligase  hexadecanoate (EC 6.2.1.3), encoded by k141_2082286_length_18386_cov_43_9482_7.
- ATP + CoA + Hexadecenoate (n-C16:1) → AMP + Hexadecenoyl-CoA (n-C16:1CoA) + Diphosphate in the cytosol. Fatty acid  CoA ligase  hexadecenoate, encoded by k141_2082286_length_18386_cov_43_9482_7.
- ATP + CoA + Octadecenoate (n-C18:1) → AMP + Octadecenoyl-CoA (n-C18:1CoA) + Diphosphate in the cytosol. Fatty acid  CoA ligase  octadecenoate, encoded by k141_2082286_length_18386_cov_43_9482_7.